# Cardiolipin Biosynthesis CL(20:3(11Z,14Z,17Z)/14:0/20:2(11Z,14Z)/18:1(9Z)) (SMP0307474)

Organism: Mus musculus
Category: Metabolite Pathway / Metabolic

## Reactions among these elements
1. Dihydroxyacetone phosphate + NADH => Glycerol 3-phosphate + NAD; enzyme: Glycerol-3-phosphate dehydrogenase [NAD(+)], cytoplasmic (Gpd1)

## Proteins
Glycerol-3-phosphate dehydrogenase [NAD(+)], cytoplasmic (Gpd1, P13707); Glycerol-3-phosphate dehydrogenase [NAD(+)], cytoplasmic (Gpd1, Q5DTS5); 1-Acyl-sn-glycerol-3-phosphate acyltransferase epsilon (Agpat5, Q9D1E8); 1-acyl-sn-glycerol-3-phosphate acyltransferase epsilon (Agpat5, Q8CGN6); Phosphatidate cytidylyltransferase 2 (Cds2, Q99L43); Phosphatidate cytidylyltransferase 2 (Cds2, Q6NSU1); CDP-diacylglycerol--glycerol-3-phosphate 3-phosphatidyltransferase, mitochondrial (Pgs1, Q8BHF7); CDP-diacylglycerol--glycerol-3-phosphate 3-phosphatidyltransferase, mitochondrial (Pgs1, Q8R4R7); Phosphatidylglycerophosphatase and protein-tyrosine phosphatase 1 (Ptpmt1, Q66GT5); Phosphatidylglycerophosphatase and protein-tyrosine phosphatase 1 (Ptpmt1, Q9D622); Glycerol-3-phosphate acyltransferase; Cardiolipin synthase

## Genes in the diagram
Gpam, Crls1

## Metabolites
Coenzyme A; Cytidine monophosphate; Cytidine triphosphate; Dihydroxyacetone phosphate; Eicosatrienoyl-CoA; Glycerol 3-phosphate; Hydrogen Ion; NAD; NADH; PG(16:0/16:0); Phosphate; Pyrophosphate; Tetradecanoyl-CoA ; Water

## Description
Cardiolipin (CL) is an important component of the inner mitochondrial membrane where it constitutes about 20% of the total lipid composition. It is essential for the optimal function of numerous enzymes that are involved in mitochondrial energy metabolism (Wikipedia). Cardiolipin biosynthesis occurs mainly in the mitochondria, but there also exists an alternative synthesis route for CDP-diacylglycerol that takes place in the endoplasmic reticulum. This second route may supplement this pathway. All membrane-localized enzymes are coloured dark green in the image. First, dihydroxyacetone phosphate (or glycerone phosphate) from glycolysis is used by the cytosolic enzyme glycerol-3-phosphate dehydrogenase [NAD(+)] to synthesize sn-glycerol 3-phosphate. Second, the mitochondrial outer membrane enzyme glycerol-3-phosphate acyltransferase esterifies an acyl-group to the sn-1 position of sn-glycerol 3-phosphate to form 1-acyl-sn-glycerol 3-phosphate (lysophosphatidic acid or LPA). Third, the enzyme 1-acyl-sn-glycerol-3-phosphate acyltransferase converts LPA into phosphatidic acid (PA or 1,2-diacyl-sn-glycerol 3-phosphate) by esterifying an acyl-group to the sn-2 position of the glycerol backbone. PA is then transferred to the inner mitochondrial membrane to continue cardiolipin synthesis. Fourth, magnesium-dependent phosphatidate cytidylyltransferase catalyzes the conversion of PA into CDP-diacylglycerol. Fifth, CDP-diacylglycerol--glycerol-3-phosphate 3-phosphatidyltransferase synthesizes phosphatidylglycerophosphate (PGP). Sixth, phosphatidylglycerophosphatase and protein-tyrosine phosphatase dephosphorylates PGP to form phosphatidylglycerol (PG). Last, cardiolipin synthase catalyzes the synthesis of cardiolipin by transferring a phosphatidyl group from a second CDP-diacylglycerol to PG. It requires a divalent metal cation cofactor.

## References
PMID 3027100, PMID 3755721, PMID 3015943, PMID 1721057, PMID 16682971, PMID 16141072